Monobactam biosynthesis - Pseudoalteromonas sp. MM1
KEGG pathway psmm00261
Organism: Pseudoalteromonas sp. MM1 (Prokaryotes > Bacteria > other Gammaproteobacteria > Pseudoalteromonas)
The steps and any description are KEGG's general ones. This genome's genes are matched to them by orthology.
Class: Metabolism > Biosynthesis of other secondary metabolites

Reactions
L-Aspartate => 4-Phospho-L-aspartate. ATP + L-Aspartate <=> ADP + 4-Phospho-L-aspartate (R00480, EC 2.7.2.4). Catalysed by aspartate kinase: PspMM1_06360, lysC (PspMM1_19480); bifunctional aspartokinase / homoserine dehydrogenase 1: thrA (PspMM1_07490); bifunctional aspartokinase / homoserine dehydrogenase 2: metL (PspMM1_03210).
Sulfate => Adenylyl sulfate. ATP + Sulfate <=> Diphosphate + Adenylyl sulfate (R00529, EC 2.7.7.4). Catalysed by sulfate adenylyltransferase subunit 1: cysN (PspMM1_02430); sulfate adenylyltransferase subunit 2: cysD (PspMM1_02440).
Pyruvate + L-Aspartate 4-semialdehyde => (2S,4S)-4-Hydroxy-2,3,4,5-tetrahydrodipicolinate. L-Aspartate 4-semialdehyde + Pyruvate <=> (2S,4S)-4-Hydroxy-2,3,4,5-tetrahydrodipicolinate + H2O (R10147, EC 4.3.3.7). Catalysed by 4-hydroxy-tetrahydrodipicolinate synthase: dapA_2 (PspMM1_01980), dapA_3 (PspMM1_36230).
(2S,4S)-4-Hydroxy-2,3,4,5-tetrahydrodipicolinate => 2,3,4,5-Tetrahydrodipicolinate. 2,3,4,5-Tetrahydrodipicolinate + NAD+ + H2O <=> (2S,4S)-4-Hydroxy-2,3,4,5-tetrahydrodipicolinate + NADH + H+ (R04198, EC 1.17.1.8). Catalysed by 4-hydroxy-tetrahydrodipicolinate reductase: dapB (PspMM1_19830).
(2S,4S)-4-Hydroxy-2,3,4,5-tetrahydrodipicolinate => 2,3,4,5-Tetrahydrodipicolinate. 2,3,4,5-Tetrahydrodipicolinate + NADP+ + H2O <=> (2S,4S)-4-Hydroxy-2,3,4,5-tetrahydrodipicolinate + NADPH + H+ (R04199, EC 1.17.1.8). Catalysed by 4-hydroxy-tetrahydrodipicolinate reductase: dapB.

Other genes on the map
asd-2 (PspMM1_22470): aspartate-semialdehyde dehydrogenase [K00133; EC 1.2.1.11]
asd (PspMM1_37660): aspartate-semialdehyde dehydrogenase [K00133; EC 1.2.1.11]
